CHCC5614 (Chrats-Melkonian/mi_cheese): Glutamate metabolism
Organism: an organism or community that the file does not name
4 reactions and 4 genes.
The model file names no subsystems; reactions are grouped by the subsystem or pathway that their identifiers have in BiGG, VMH, KEGG or MetaCyc, so a group may be only a fragment of its pathway.

1. Glutamine synthetase (GLNS), EC 6.3.1.2
   ATP + L-Glutamate + Ammonium -> ADP + L-Glutamine + H+ + Phosphate  (cytosol)
   Genes: CHCC5614_ID_25_9

2. Glutamate synthase  NADH2 (GLUSx), EC 1.4.1.14
   2-Oxoglutarate + L-Glutamine + H+ + NADH -> 2 L-Glutamate + NAD+  (cytosol)
   Genes: CHCC5614_ID_52_23

3. Glutamate Decarboxylase (GLUDC), EC 4.1.1.15
   L-Glutamate + H+ -> 4-Aminobutanoate + CO2  (cytosol)
   Genes: CHCC5614_ID_52_18

4. Glutamate synthase (NADPH) (GLUSy), EC 1.4.1.13
   2-Oxoglutarate + L-Glutamine + H+ + NADPH -> 2 L-Glutamate + NADP+  (cytosol)
   Genes: CHCC5614_ID_52_22 or (CHCC5614_ID_52_22 and CHCC5614_ID_52_23)

Genes: CHCC5614_ID_25_9, CHCC5614_ID_52_18, CHCC5614_ID_52_23, CHCC5614_ID_52_22